One subsystem of Lactobacillus acetotolerans strain UBA4886 (Tjmoutinho/Lactobacillus), a genome-scale metabolic model of Lactobacillus acetotolerans: 3 reactions and 2 genes.
The model file names no subsystems; reactions are grouped by the subsystem or pathway that their identifiers have in BiGG, VMH, KEGG or MetaCyc, so a group may be only a fragment of its pathway.

1. glutamate racemase, EC 5.1.1.3
   L-Glutamate <-> D-Glutamate  (cytosol)
   Genes: 1600_._16_._peg_._1166

2. UDP-N-acetylmuramoyl-L-alanine:D-glutamate ligase(ADP-forming), EC 6.3.2.9
   ATP + D-Glutamate + UDP-N-acetylmuramoyl-L-alanine -> ADP + Phosphate + H+ + UDP-N-acetylmuramoyl-L-alanyl-D-glutamate  (cytosol)
   Genes: 1600_._16_._peg_._382

3. UDP-N-acetylmuramate:L-alanine ligase (ADP-forming), EC 6.3.2.8
   ATP + L-Alanine + UDP-MurNAc -> ADP + Phosphate + H+ + UDP-N-acetylmuramoyl-L-alanine  (cytosol)

Genes: 1600_._16_._peg_._382, 1600_._16_._peg_._1166

Subsystem: D-Glutamine and D-glutamate metabolism